ROS detoxification in Escherichia coli KTE234
Subsystem of AGORA2 Escherichia coli KTE234, a genome-scale metabolic model of Escherichia coli KTE234, version 2.01. It holds 3 reactions and 10 genes.

1. Superoxide Dismutase, EC 1.15.1.1
   2 proton + 2 superoxide => Hydrogen peroxide + O2  (cytosol)
   Genes: A193_RS22105 or (A193_RS11755 or WP_000007283.1) or A193_RS11805 or WP_001297064.1 or WP_001296937.1

2. hydrogen peroxide reductase (thioredoxin), EC 1.11.1.7
   Hydrogen peroxide + Reduced thioredoxin => 2 Water + Oxidized thioredoxin  (cytosol)
   Genes: A193_RS22720 or A193_RS18455

3. Hydrogen-Peroxide:Hydrogen-Peroxide Oxidoreductase Ec:1.11.1.6
   2 Hydrogen peroxide => 2 Water + O2  (cytosol)
   Genes: (A193_RS21925 or A193_RS11385) or (A193_RS21925 or A193_RS11385)